Pathway: Metabolic pathways - Polaribacter sp. BM10 (part 3 of 6)
KEGG pathway pola01100
Organism: Polaribacter sp. BM10 (Prokaryotes > Bacteria > Bacteroidota > Polaribacter)
Projected from a reference pathway through KEGG orthologs, so not all of it need apply to this organism.

Reductive citrate cycle (Arnon-Buchanan cycle) (module M00173, partly present):
Step 12: Citrate <=> (3S)-Citryl-CoA. Reaction R01322. No gene is listed for this step.
Step 13: (3S)-Citryl-CoA <=> Oxaloacetate + Acetyl-CoA. Reaction R00354. No gene is listed for this step.

KDO2-lipid A biosynthesis, Raetz pathway, LpxL-LpxM type (module M00060, partly present):
Step 1: UDP-N-acetyl-alpha-D-glucosamine <=> UDP-3-O-(3-hydroxytetradecanoyl)-N-acetylglucosamine. (3R)-3-Hydroxytetradecanoyl-[acyl-carrier protein] + UDP-N-acetyl-alpha-D-glucosamine <=> Acyl-carrier protein + UDP-3-O-(3-hydroxytetradecanoyl)-N-acetylglucosamine (R04567, EC 2.3.1.129). Catalysed by UDP-N-acetylglucosamine acyltransferase: BXQ17_03550.
Step 2: UDP-3-O-(3-hydroxytetradecanoyl)-N-acetylglucosamine <=> UDP-3-O-(3-hydroxytetradecanoyl)-D-glucosamine. UDP-3-O-(3-hydroxytetradecanoyl)-N-acetylglucosamine + H2O <=> UDP-3-O-(3-hydroxytetradecanoyl)-D-glucosamine + Acetate (R04587, EC 3.5.1.108). Catalysed by UDP-3-O-[3-hydroxymyristoyl] N-acetylglucosamine deacetylase / 3-hydroxyacyl-[acyl-carrier-protein] dehydratase: BXQ17_03555.
Step 3: UDP-3-O-(3-hydroxytetradecanoyl)-D-glucosamine <=> UDP-2,3-bis(3-hydroxytetradecanoyl)glucosamine. UDP-3-O-(3-hydroxytetradecanoyl)-D-glucosamine + (3R)-3-Hydroxytetradecanoyl-[acyl-carrier protein] <=> UDP-2,3-bis(3-hydroxytetradecanoyl)glucosamine + Acyl-carrier protein (R04550, EC 2.3.1.191). Catalysed by UDP-3-O-[3-hydroxymyristoyl] glucosamine N-acyltransferase: BXQ17_03540, BXQ17_03560.
Step 4: UDP-2,3-bis(3-hydroxytetradecanoyl)glucosamine <=> Lipid X. UDP-2,3-bis(3-hydroxytetradecanoyl)glucosamine + H2O <=> UMP + Lipid X (R04549, EC 3.6.1.54). Catalysed by UDP-2,3-diacylglucosamine hydrolase: BXQ17_10080.
Step 5: UDP-2,3-bis(3-hydroxytetradecanoyl)glucosamine + Lipid X <=> Lipid A disaccharide. UDP-2,3-bis(3-hydroxytetradecanoyl)glucosamine + Lipid X <=> UDP + Lipid A disaccharide (R04606, EC 2.4.1.182). Catalysed by lipid-A-disaccharide synthase: BXQ17_07295.
Step 6: Lipid A disaccharide <=> 2,3,2'3'-Tetrakis(3-hydroxytetradecanoyl)-D-glucosaminyl-1,6-beta-D-glucosamine 1,4'-bisphosphate. ATP + Lipid A disaccharide <=> ADP + 2,3,2'3'-Tetrakis(3-hydroxytetradecanoyl)-D-glucosaminyl-1,6-beta-D-glucosamine 1,4'-bisphosphate (R04657, EC 2.7.1.130). Catalysed by tetraacyldisaccharide 4'-kinase: BXQ17_00200.
Step 7: 2,3,2'3'-Tetrakis(3-hydroxytetradecanoyl)-D-glucosaminyl-1,6-beta-D-glucosamine 1,4'-bisphosphate <=> 3-Deoxy-D-manno-octulosonyl-lipid IV(A). 2,3,2'3'-Tetrakis(3-hydroxytetradecanoyl)-D-glucosaminyl-1,6-beta-D-glucosamine 1,4'-bisphosphate + CMP-3-deoxy-D-manno-octulosonate <=> 3-Deoxy-D-manno-octulosonyl-lipid IV(A) + CMP (R04658, EC 2.4.99.12). Catalysed by 3-deoxy-D-manno-octulosonic-acid transferase: BXQ17_11905.
Step 8: 3-Deoxy-D-manno-octulosonyl-lipid IV(A) <=> KDO2-lipid IVA. 3-Deoxy-D-manno-octulosonyl-lipid IV(A) + CMP-3-deoxy-D-manno-octulosonate <=> KDO2-lipid IVA + CMP (R05074, EC 2.4.99.13). Catalysed by 3-deoxy-D-manno-octulosonic-acid transferase: BXQ17_11905.
Step 9: KDO2-lipid IVA <=> Lauroyl-KDO2-lipid IV(A). Dodecanoyl-[acyl-carrier protein] + KDO2-lipid IVA <=> Lauroyl-KDO2-lipid IV(A) + Acyl-carrier protein (R05146, EC 2.3.1.241). Catalysed by Kdo2-lipid IVA lauroyltransferase/acyltransferase: BXQ17_05440.
Step 10: Lauroyl-KDO2-lipid IV(A) <=> KDO2-lipid A. Reaction R05075. No gene is listed for this step.

Glycolysis (Embden-Meyerhof pathway), glucose => pyruvate (module M00001, partly present):
Step 1: alpha-D-Glucose <=> alpha-D-Glucose 6-phosphate. Reaction R01786 or R02189 or R09085. No gene is listed for this step.
Step 2: alpha-D-Glucose 6-phosphate <=> D-Fructose 6-phosphate (R13199, EC 5.3.1.9). Catalysed by glucose-6-phosphate isomerase: BXQ17_09505.
Step 3: D-Fructose 6-phosphate <=> D-Fructose 1,6-bisphosphate. ATP + D-Fructose 6-phosphate <=> ADP + D-Fructose 1,6-bisphosphate (R00756, EC 2.7.1.11). Catalysed by 6-phosphofructokinase 1: BXQ17_00375.
Step 4: D-Fructose 1,6-bisphosphate <=> Glycerone phosphate + D-Glyceraldehyde 3-phosphate. Reaction R01068 (BXQ17_08395), as in step 7 of module M00003.
Step 5: Glycerone phosphate <=> D-Glyceraldehyde 3-phosphate. Reaction R01015 (BXQ17_13660), as in step 6 of module M00003.
Step 6: D-Glyceraldehyde 3-phosphate <=> 3-Phospho-D-glyceroyl phosphate. Reaction R01061 (BXQ17_00380, BXQ17_05640), as in step 5 of module M00003.
Step 7: 3-Phospho-D-glyceroyl phosphate <=> 3-Phospho-D-glycerate. Reaction R01512 (BXQ17_09435), as in step 4 of module M00003.
Step 8: 3-Phospho-D-glycerate <=> 2-Phospho-D-glycerate. Reaction R01518 (BXQ17_08310), as in step 3 of module M00003.
Step 9: 2-Phospho-D-glycerate <=> Phosphoenolpyruvate. Reaction R00658 (BXQ17_06345), as in step 2 of module M00003.
Step 10: Phosphoenolpyruvate <=> Pyruvate. ATP + Pyruvate <=> ADP + Phosphoenolpyruvate (R00200, EC 2.7.1.40). Catalysed by pyruvate kinase: BXQ17_10330.

Lysine biosynthesis, succinyl-DAP pathway, aspartate => lysine (module M00016, partly present):
Step 1: L-Aspartate <=> 4-Phospho-L-aspartate. Reaction R00480 (BXQ17_12560, BXQ17_08710, BXQ17_13030), as in step 1 of module M00527.
Step 2: 4-Phospho-L-aspartate <=> L-Aspartate 4-semialdehyde. Reaction R02291 (BXQ17_09370), as in step 2 of module M00527.
Step 3: L-Aspartate 4-semialdehyde <=> (2S,4S)-4-Hydroxy-2,3,4,5-tetrahydrodipicolinate. Reaction R10147 (BXQ17_01415), as in step 3 of module M00527.
Step 4: (2S,4S)-4-Hydroxy-2,3,4,5-tetrahydrodipicolinate <=> 2,3,4,5-Tetrahydrodipicolinate. Reaction R04198 (BXQ17_00780), as in step 4 of module M00527. Alternatively: Reaction R04199 (BXQ17_00780), as in step 4 of module M00527.
Step 5: 2,3,4,5-Tetrahydrodipicolinate <=> N-Succinyl-2-L-amino-6-oxoheptanedioate. Succinyl-CoA + 2,3,4,5-Tetrahydrodipicolinate + H2O <=> CoA + N-Succinyl-2-L-amino-6-oxoheptanedioate (R04365, EC 2.3.1.117). Catalysed by 2,3,4,5-tetrahydropyridine-2,6-dicarboxylate N-succinyltransferase: BXQ17_05230.
Step 6: N-Succinyl-2-L-amino-6-oxoheptanedioate <=> N-Succinyl-LL-2,6-diaminoheptanedioate. N-Succinyl-LL-2,6-diaminoheptanedioate + 2-Oxoglutarate <=> N-Succinyl-2-L-amino-6-oxoheptanedioate + L-Glutamate (R04475, EC 2.6.1.17). Catalysed by acetylornithine/N-succinyldiaminopimelate aminotransferase: BXQ17_02280, BXQ17_04470.
Step 7: N-Succinyl-LL-2,6-diaminoheptanedioate <=> LL-2,6-Diaminoheptanedioate. Reaction R02734. No gene is listed for this step.
Step 8: LL-2,6-Diaminoheptanedioate <=> meso-2,6-Diaminoheptanedioate. Reaction R02735 (BXQ17_05650), as in step 6 of module M00527.
Step 9: meso-2,6-Diaminoheptanedioate <=> L-Lysine. Reaction R00451 (BXQ17_02170), as in step 7 of module M00527.

Riboflavin biosynthesis, plants and bacteria, GTP => riboflavin/FMN/FAD (module M00125, partly present):
Step 1: GTP <=> 2,5-Diamino-6-(5-phospho-D-ribosylamino)pyrimidin-4(3H)-one. GTP + 4 H2O <=> Formate + 2,5-Diamino-6-(5-phospho-D-ribosylamino)pyrimidin-4(3H)-one + 2 Orthophosphate (R00425, EC 3.5.4.25). Catalysed by 3,4-dihydroxy 2-butanone 4-phosphate synthase / GTP cyclohydrolase II: BXQ17_02530.
Step 2: 2,5-Diamino-6-(5-phospho-D-ribosylamino)pyrimidin-4(3H)-one <=> 5-Amino-6-(5'-phosphoribosylamino)uracil. 2,5-Diamino-6-(5-phospho-D-ribosylamino)pyrimidin-4(3H)-one + H2O <=> 5-Amino-6-(5'-phosphoribosylamino)uracil + Ammonia (R03459, EC 3.5.4.26). Catalysed by diaminohydroxyphosphoribosylaminopyrimidine deaminase / 5-amino-6-(5-phosphoribosylamino)uracil reductase: BXQ17_05710.
Step 3: 5-Amino-6-(5'-phosphoribosylamino)uracil <=> 5-Amino-6-(5'-phospho-D-ribitylamino)uracil. 5-Amino-6-(5'-phospho-D-ribitylamino)uracil + NADP+ <=> 5-Amino-6-(5'-phosphoribosylamino)uracil + NADPH + H+ (R03458, EC 1.1.1.193). Catalysed by diaminohydroxyphosphoribosylaminopyrimidine deaminase / 5-amino-6-(5-phosphoribosylamino)uracil reductase: BXQ17_05710.
Step 4: 5-Amino-6-(5'-phospho-D-ribitylamino)uracil <=> 5-Amino-6-(1-D-ribitylamino)uracil. Reaction R07280. No gene is listed for this step.
Step 5: New starting compound: D-Ribulose 5-phosphate <=> L-3,4-Dihydroxybutan-2-one 4-phosphate. D-Ribulose 5-phosphate <=> L-3,4-Dihydroxybutan-2-one 4-phosphate + Formate (R07281, EC 4.1.99.12). Catalysed by 3,4-dihydroxy 2-butanone 4-phosphate synthase / GTP cyclohydrolase II: BXQ17_02530.
Step 6: 5-Amino-6-(1-D-ribitylamino)uracil + L-3,4-Dihydroxybutan-2-one 4-phosphate <=> 6,7-Dimethyl-8-(D-ribityl)lumazine. 5-Amino-6-(1-D-ribitylamino)uracil + L-3,4-Dihydroxybutan-2-one 4-phosphate <=> 6,7-Dimethyl-8-(D-ribityl)lumazine + 2 H2O + Orthophosphate (R04457, EC 2.5.1.78). Catalysed by 6,7-dimethyl-8-ribityllumazine synthase: BXQ17_04210.
Step 7: 6,7-Dimethyl-8-(D-ribityl)lumazine <=> Riboflavin. 2 6,7-Dimethyl-8-(D-ribityl)lumazine <=> Riboflavin + 5-Amino-6-(1-D-ribitylamino)uracil (R00066, EC 2.5.1.9). Catalysed by riboflavin synthase: BXQ17_12120.
Step 8: Riboflavin <=> FMN. ATP + Riboflavin <=> ADP + FMN (R00549, EC 2.7.1.26). Catalysed by riboflavin kinase / FMN adenylyltransferase: BXQ17_10625.
Step 9: FMN <=> FAD. ATP + FMN <=> Diphosphate + FAD (R00161, EC 2.7.7.2). Catalysed by riboflavin kinase / FMN adenylyltransferase: BXQ17_10625.

Deoxyribonucleotide biosynthesis, ADP/GDP/CDP/UDP => dATP/dGTP/dCTP/dUTP (module M00053, partly present):
Step 1: ADP <=> dADP. dADP + Thioredoxin disulfide + H2O <=> Thioredoxin + ADP (R02017, EC 1.17.4.1). Catalysed by ribonucleoside-diphosphate reductase alpha chain: BXQ17_11590.
Step 2: dADP <=> dATP. ATP + dADP <=> ADP + dATP (R01137, EC 2.7.4.6). Catalysed by nucleoside-diphosphate kinase: BXQ17_04190.
Step 3: New starting compound: GDP <=> dGDP. dGDP + Thioredoxin disulfide + H2O <=> GDP + Thioredoxin (R02019, EC 1.17.4.1). Catalysed by ribonucleoside-diphosphate reductase alpha chain: BXQ17_11590.
Step 4: dGDP <=> dGTP. ATP + dGDP <=> ADP + dGTP (R01857, EC 2.7.4.6). Catalysed by nucleoside-diphosphate kinase: BXQ17_04190.
Step 5: New starting compound: CDP <=> dCDP. dCDP + Thioredoxin disulfide + H2O <=> Thioredoxin + CDP (R02024, EC 1.17.4.1). Catalysed by ribonucleoside-diphosphate reductase alpha chain: BXQ17_11590.
Step 6: dCDP <=> dCTP. ATP + dCDP <=> ADP + dCTP (R02326, EC 2.7.4.6). Catalysed by nucleoside-diphosphate kinase: BXQ17_04190.
Step 7: New starting compound: UDP <=> dUDP. dUDP + Thioredoxin disulfide + H2O <=> Thioredoxin + UDP (R02018, EC 1.17.4.1). Catalysed by ribonucleoside-diphosphate reductase alpha chain: BXQ17_11590.
Step 8: dUDP <=> dUTP. ATP + dUDP <=> ADP + dUTP (R02331, EC 2.7.4.6). Catalysed by nucleoside-diphosphate kinase: BXQ17_04190.

Pimeloyl-ACP biosynthesis, BioC-BioH pathway, malonyl-ACP => pimeloyl-ACP (module M00572, partly present):
Step 1: Malonyl-[acyl-carrier protein] <=> Malonyl-[acp] methyl ester. Reaction R09543. No gene is listed for this step.
Step 2: Malonyl-[acp] methyl ester <=> 3-Ketoglutaryl-[acp] methyl ester. Malonyl-[acp] methyl ester + Malonyl-[acyl-carrier protein] <=> 3-Ketoglutaryl-[acp] methyl ester + CO2 + Acyl-carrier protein (R10115, EC 2.3.1.179, 2.3.1.41). Catalysed by 3-oxoacyl-[acyl-carrier-protein] synthase I: BXQ17_11040; 3-oxoacyl-[acyl-carrier-protein] synthase II: BXQ17_10345.
Step 3: 3-Ketoglutaryl-[acp] methyl ester <=> 3-Hydroxyglutaryl-[acp] methyl ester. 3-Ketoglutaryl-[acp] methyl ester + NADPH + H+ <=> 3-Hydroxyglutaryl-[acp] methyl ester + NADP+ (R10116, EC 1.1.1.100). Catalysed by 3-oxoacyl-[acyl-carrier protein] reductase: BXQ17_03530, BXQ17_06195, BXQ17_14165.
Step 4: 3-Hydroxyglutaryl-[acp] methyl ester <=> Enoylglutaryl-[acp] methyl ester. 3-Hydroxyglutaryl-[acp] methyl ester <=> Enoylglutaryl-[acp] methyl ester + H2O (R10117, EC 4.2.1.59). Catalysed by 3-hydroxyacyl-[acyl-carrier-protein] dehydratase: BXQ17_11035.
Step 5: Enoylglutaryl-[acp] methyl ester <=> Glutaryl-[acp] methyl ester. Enoylglutaryl-[acp] methyl ester + NADPH + H+ <=> Glutaryl-[acp] methyl ester + NADP+ (R10118, EC 1.3.1.10). Catalysed by enoyl-[acyl-carrier protein] reductase I: BXQ17_01450.
Step 6: Glutaryl-[acp] methyl ester <=> 3-Ketopimeloyl-[acp] methyl ester. Glutaryl-[acp] methyl ester + Malonyl-[acyl-carrier protein] <=> 3-Ketopimeloyl-[acp] methyl ester + CO2 + Acyl-carrier protein (R10119, EC 2.3.1.179, 2.3.1.41). Catalysed by 3-oxoacyl-[acyl-carrier-protein] synthase I: BXQ17_11040; 3-oxoacyl-[acyl-carrier-protein] synthase II: BXQ17_10345.
Step 7: 3-Ketopimeloyl-[acp] methyl ester <=> 3-Hydroxypimeloyl-[acp] methyl ester. 3-Ketopimeloyl-[acp] methyl ester + NADPH + H+ <=> 3-Hydroxypimeloyl-[acp] methyl ester + NADP+ (R10120, EC 1.1.1.100). Catalysed by 3-oxoacyl-[acyl-carrier protein] reductase: BXQ17_03530, BXQ17_06195, BXQ17_14165.
Step 8: 3-Hydroxypimeloyl-[acp] methyl ester <=> Enoylpimeloyl-[acp] methyl ester. 3-Hydroxypimeloyl-[acp] methyl ester <=> Enoylpimeloyl-[acp] methyl ester + H2O (R10121, EC 4.2.1.59). Catalysed by 3-hydroxyacyl-[acyl-carrier-protein] dehydratase: BXQ17_11035.
Step 9: Enoylpimeloyl-[acp] methyl ester <=> Pimeloyl-[acyl-carrier protein] methyl ester. Enoylpimeloyl-[acp] methyl ester + NADPH + H+ <=> Pimeloyl-[acyl-carrier protein] methyl ester + NADP+ (R10122, EC 1.3.1.10). Catalysed by enoyl-[acyl-carrier protein] reductase I: BXQ17_01450.
Step 10: Pimeloyl-[acyl-carrier protein] methyl ester <=> Pimeloyl-[acyl-carrier protein]. Reaction R09725. No gene is listed for this step.

Menaquinone biosynthesis, chorismate (+ polyprenyl-PP) => menaquinol (module M00116, partly present):
Step 1: Chorismate <=> Isochorismate (R01717, EC 5.4.4.2). Catalysed by isochorismate synthase: BXQ17_01920.
Step 2: Isochorismate <=> 2-Succinyl-5-enolpyruvyl-6-hydroxy-3-cyclohexene-1-carboxylate. Isochorismate + 2-Oxoglutarate <=> 2-Succinyl-5-enolpyruvyl-6-hydroxy-3-cyclohexene-1-carboxylate + CO2 (R08165, EC 2.2.1.9). Catalysed by 2-succinyl-5-enolpyruvyl-6-hydroxy-3-cyclohexene-1-carboxylate synthase: BXQ17_05165.
Step 3: 2-Succinyl-5-enolpyruvyl-6-hydroxy-3-cyclohexene-1-carboxylate <=> (1R,6R)-6-Hydroxy-2-succinylcyclohexa-2,4-diene-1-carboxylate. Reaction R08166. No gene is listed for this step.
Step 4: (1R,6R)-6-Hydroxy-2-succinylcyclohexa-2,4-diene-1-carboxylate <=> 2-Succinylbenzoate. Reaction R04031. No gene is listed for this step.
Step 5: 2-Succinylbenzoate <=> 2-Succinylbenzoyl-CoA. ATP + 2-Succinylbenzoate + CoA <=> AMP + Diphosphate + 2-Succinylbenzoyl-CoA (R04030, EC 6.2.1.26). Catalysed by o-succinylbenzoate---CoA ligase: BXQ17_00450.
Step 6: 2-Succinylbenzoyl-CoA <=> 1,4-Dihydroxy-2-naphthoyl-CoA. 2-Succinylbenzoyl-CoA <=> 1,4-Dihydroxy-2-naphthoyl-CoA + H2O (R07263, EC 4.1.3.36). Catalysed by naphthoate synthase: BXQ17_05150.
Step 7: 1,4-Dihydroxy-2-naphthoyl-CoA <=> 1,4-Dihydroxy-2-naphthoate. 1,4-Dihydroxy-2-naphthoyl-CoA + H2O <=> 1,4-Dihydroxy-2-naphthoate + CoA (R07262, EC 3.1.2.28). Catalysed by 1,4-dihydroxy-2-naphthoyl-CoA hydrolase: BXQ17_01915.
Step 8: 1,4-Dihydroxy-2-naphthoate + all-trans-Polyprenyl diphosphate <=> Demethylmenaquinol. all-trans-Polyprenyl diphosphate + 1,4-Dihydroxy-2-naphthoate <=> Demethylmenaquinol + Diphosphate + CO2 (R10757, EC 2.5.1.74). Catalysed by 1,4-dihydroxy-2-naphthoate polyprenyltransferase: BXQ17_00430.
Step 9: Demethylmenaquinol <=> Menaquinol. Demethylmenaquinol + S-Adenosyl-L-methionine <=> Menaquinol + S-Adenosyl-L-homocysteine (R09736, EC 2.1.1.163). Catalysed by demethylmenaquinone methyltransferase / 2-methoxy-6-polyprenyl-1,4-benzoquinol methylase: BXQ17_08415.

Methionine biosynthesis, aspartate => homoserine => methionine (module M00017, partly present):
Step 1: L-Aspartate <=> 4-Phospho-L-aspartate. Reaction R00480 (BXQ17_12560, BXQ17_08710, BXQ17_13030), as in step 1 of module M00527.
Step 2: 4-Phospho-L-aspartate <=> L-Aspartate 4-semialdehyde. Reaction R02291 (BXQ17_09370), as in step 2 of module M00527.
Step 3: L-Aspartate 4-semialdehyde <=> L-Homoserine. Reaction R01773 (BXQ17_08710, BXQ17_13030), as in step 3 of module M00018. Alternatively: Reaction R01775 (BXQ17_08710, BXQ17_13030), as in step 3 of module M00018.
Step 4: L-Homoserine <=> O-Succinyl-L-homoserine. Reaction R01777. No gene is listed for this step.
Step 5: O-Succinyl-L-homoserine <=> L-Cystathionine. Reaction R03260. No gene is listed for this step.
Step 6: From the product of step 3: L-Homoserine <=> O-Phospho-L-homoserine. Reaction R01771 (BXQ17_08715), as in step 4 of module M00018.
Step 7: O-Phospho-L-homoserine <=> L-Cystathionine. Reaction R13363. No gene is listed for this step.
Step 8: L-Cystathionine <=> L-Homocysteine. L-Cystathionine + H2O <=> L-Homocysteine + Ammonia + Pyruvate (R01286, EC 4.4.1.13). Catalysed by cysteine-S-conjugate beta-lyase: BXQ17_04075, BXQ17_13315.
Step 9: L-Homocysteine <=> L-Methionine. 5-Methyltetrahydrofolate + L-Homocysteine <=> Tetrahydrofolate + L-Methionine (R00946, EC 2.1.1.13). Catalysed by 5-methyltetrahydrofolate--homocysteine methyltransferase: BXQ17_13105, BXQ17_13110.

Siroheme biosynthesis, glutamyl-tRNA => siroheme (module M00846, partly present):
Step 1: L-Glutamyl-tRNA(Glu) <=> (S)-4-Amino-5-oxopentanoate. Reaction R04109 (BXQ17_00270), as in step 2 of module M00121.
Step 2: (S)-4-Amino-5-oxopentanoate <=> 5-Aminolevulinate. Reaction R02272 (BXQ17_00285), as in step 3 of module M00121.
Step 3: 5-Aminolevulinate <=> Porphobilinogen. Reaction R00036 (BXQ17_00280), as in step 4 of module M00121.
Step 4: Porphobilinogen <=> Hydroxymethylbilane. Reaction R00084 (BXQ17_00275), as in step 5 of module M00121.
Step 5: Hydroxymethylbilane <=> Uroporphyrinogen III. Reaction R03165 (BXQ17_11350), as in step 6 of module M00121.
Step 6: Uroporphyrinogen III <=> Precorrin 2. 2 S-Adenosyl-L-methionine + Uroporphyrinogen III <=> 2 S-Adenosyl-L-homocysteine + Precorrin 2 (R03194, EC 2.1.1.107). Catalysed by uroporphyrin-III C-methyltransferase: BXQ17_13075.
Step 7: Precorrin 2 <=> Sirohydrochlorin. Precorrin 2 + NAD+ <=> Sirohydrochlorin + NADH + H+ (R03947, EC 1.3.1.76). Catalysed by precorrin-2 dehydrogenase: BXQ17_13080.
Step 8: Sirohydrochlorin <=> Siroheme. Reaction R02864. No gene is listed for this step.

Thiamine biosynthesis, prokaryotes, AIR (+ DXP/tyrosine) => TMP/TPP (module M00127, partly present):
Step 1: Sulfur-carrier protein <=> Adenylyl-[sulfur-carrier protein]. Reaction R07459. No gene is listed for this step.
Step 2: Adenylyl-[sulfur-carrier protein] <=> Thiocarboxy-[sulfur-carrier protein]. Reaction R07461. No gene is listed for this step.
Step 3: New starting compound: L-Tyrosine <=> Iminoglycine. L-Tyrosine + S-Adenosyl-L-methionine + Reduced acceptor <=> Iminoglycine + 4-Cresol + 5'-Deoxyadenosine + L-Methionine + Acceptor (R10246, EC 4.1.99.19). Catalysed by 2-iminoacetate synthase: BXQ17_04660.
Step 4: 1-Deoxy-D-xylulose 5-phosphate + Iminoglycine + Thiocarboxy-[sulfur-carrier protein] <=> 2-[(2R,5Z)-2-Carboxy-4-methylthiazol-5(2H)-ylidene]ethyl phosphate. 1-Deoxy-D-xylulose 5-phosphate + Iminoglycine + Thiocarboxy-[sulfur-carrier protein] <=> 2-[(2R,5Z)-2-Carboxy-4-methylthiazol-5(2H)-ylidene]ethyl phosphate + Sulfur-carrier protein + 2 H2O (R10247, EC 2.8.1.10). Catalysed by thiazole synthase: BXQ17_04665.
Step 5: 2-[(2R,5Z)-2-Carboxy-4-methylthiazol-5(2H)-ylidene]ethyl phosphate <=> 2-(2-Carboxy-4-methylthiazol-5-yl)ethyl phosphate. Reaction R09977. No gene is listed for this step.
Step 6: New starting compound: Aminoimidazole ribotide <=> 4-Amino-2-methyl-5-(phosphooxymethyl)pyrimidine. Aminoimidazole ribotide + S-Adenosyl-L-methionine <=> 4-Amino-2-methyl-5-(phosphooxymethyl)pyrimidine + 5'-Deoxyadenosine + L-Methionine + Formate + CO (R03472, EC 4.1.99.17). Catalysed by phosphomethylpyrimidine synthase: BXQ17_04685.
Step 7: 4-Amino-2-methyl-5-(phosphooxymethyl)pyrimidine <=> 4-Amino-5-hydroxymethyl-2-methylpyrimidine diphosphate. ATP + 4-Amino-2-methyl-5-(phosphooxymethyl)pyrimidine <=> ADP + 4-Amino-5-hydroxymethyl-2-methylpyrimidine diphosphate (R04509, EC 2.7.4.7). Catalysed by hydroxymethylpyrimidine/phosphomethylpyrimidine kinase: BXQ17_04675.
Step 8: 4-Amino-5-hydroxymethyl-2-methylpyrimidine diphosphate + 2-(2-Carboxy-4-methylthiazol-5-yl)ethyl phosphate <=> Thiamin monophosphate. 4-Amino-5-hydroxymethyl-2-methylpyrimidine diphosphate + 2-(2-Carboxy-4-methylthiazol-5-yl)ethyl phosphate <=> Thiamin monophosphate + Diphosphate + CO2 (R10712, EC 2.5.1.3). Catalysed by thiamine-phosphate pyrophosphorylase: BXQ17_04670, BXQ17_04680.
Step 9: Thiamin monophosphate <=> Thiamin diphosphate. ATP + Thiamin monophosphate <=> ADP + Thiamin diphosphate (R00617, EC 2.7.4.16). Catalysed by thiamine-monophosphate kinase: BXQ17_10550.

De novo pyrimidine biosynthesis, glutamine (+ PRPP) => UMP (module M00051, partly present):
Step 1: L-Glutamine <=> Carbamoyl phosphate. 2 ATP + L-Glutamine + HCO3- + H2O <=> 2 ADP + Orthophosphate + L-Glutamate + Carbamoyl phosphate (R00575, EC 6.3.5.5). Catalysed by carbamoyl-phosphate synthase large subunit: BXQ17_05260; carbamoyl-phosphate synthase small subunit: BXQ17_06350.
Step 2: Carbamoyl phosphate <=> N-Carbamoyl-L-aspartate. Carbamoyl phosphate + L-Aspartate <=> Orthophosphate + N-Carbamoyl-L-aspartate (R01397, EC 2.1.3.2). Catalysed by aspartate carbamoyltransferase catalytic subunit: BXQ17_05860.
Step 3: N-Carbamoyl-L-aspartate <=> (S)-Dihydroorotate. (S)-Dihydroorotate + H2O <=> N-Carbamoyl-L-aspartate (R01993, EC 3.5.2.3). Catalysed by dihydroorotase: BXQ17_01835, BXQ17_11330.
Step 4: (S)-Dihydroorotate <=> Orotate. (S)-Dihydroorotate + Quinone <=> Orotate + Hydroquinone (R01868, EC 1.3.5.2). Catalysed by dihydroorotate dehydrogenase: BXQ17_04145.
Step 5: Orotate + 5-Phospho-alpha-D-ribose 1-diphosphate <=> Orotidine 5'-phosphate. Orotidine 5'-phosphate + Diphosphate <=> Orotate + 5-Phospho-alpha-D-ribose 1-diphosphate (R01870, EC 2.4.2.10). Catalysed by orotate phosphoribosyltransferase: BXQ17_05995.
Step 6: Orotidine 5'-phosphate <=> UMP. Orotidine 5'-phosphate <=> UMP + CO2 (R00965, EC 4.1.1.23). Catalysed by orotidine-5'-phosphate decarboxylase: BXQ17_13650.

Arginine biosynthesis, glutamate => acetylcitrulline => arginine (module M00845, partly present):
Step 1: L-Glutamate <=> N-Acetyl-L-glutamate. Reaction R00259. No gene is listed for this step.
Step 2: N-Acetyl-L-glutamate <=> N-Acetyl-L-glutamate 5-phosphate. ATP + N-Acetyl-L-glutamate <=> ADP + N-Acetyl-L-glutamate 5-phosphate (R02649, EC 2.7.2.8). Catalysed by acetylglutamate kinase: BXQ17_04480.
Step 3: N-Acetyl-L-glutamate 5-phosphate <=> N-Acetyl-L-glutamate 5-semialdehyde. N-Acetyl-L-glutamate 5-semialdehyde + Orthophosphate + NADP+ <=> N-Acetyl-L-glutamate 5-phosphate + NADPH + H+ (R03443, EC 1.2.1.38). Catalysed by N-acetyl-gamma-glutamyl-phosphate reductase: BXQ17_04460.
Step 4: N-Acetyl-L-glutamate 5-semialdehyde <=> N-Acetylornithine. N-Acetylornithine + 2-Oxoglutarate <=> N-Acetyl-L-glutamate 5-semialdehyde + L-Glutamate (R02283, EC 2.6.1.11). Catalysed by acetylornithine/N-succinyldiaminopimelate aminotransferase: BXQ17_02280, BXQ17_04470.
Step 5: N-Acetylornithine + Carbamoyl phosphate <=> N-Acetyl-L-citrulline. Reaction R07245. No gene is listed for this step.
Step 6: N-Acetyl-L-citrulline <=> L-Citrulline. N-Acetyl-L-citrulline + H2O <=> Acetate + L-Citrulline (R09107, EC 3.5.1.16). Catalysed by acetylornithine deacetylase: BXQ17_04485.
Step 7: L-Citrulline + L-Aspartate <=> N-(L-Arginino)succinate. ATP + L-Citrulline + L-Aspartate <=> AMP + Diphosphate + N-(L-Arginino)succinate (R01954, EC 6.3.4.5). Catalysed by argininosuccinate synthase: BXQ17_04455.
Step 8: N-(L-Arginino)succinate <=> L-Arginine + Fumarate. N-(L-Arginino)succinate <=> Fumarate + L-Arginine (R01086, EC 4.3.2.1). Catalysed by argininosuccinate lyase: BXQ17_04490.

PreQ1 biosynthesis, GTP => 7-Aminomethyl-7-deazaguanine (module M00988, partly present):
Step 1: GTP <=> Formamidopyrimidine nucleoside triphosphate. Reaction R00428 (BXQ17_04900, BXQ17_14180), as in step 1 of module M00126.
Step 2: Formamidopyrimidine nucleoside triphosphate <=> 2,5-Diaminopyrimidine nucleoside triphosphate. Reaction R05046 (BXQ17_04900, BXQ17_14180), as in step 2 of module M00126.
Step 3: 2,5-Diaminopyrimidine nucleoside triphosphate <=> 2,5-Diamino-6-(5'-triphosphoryl-3',4'-trihydroxy-2'-oxopentyl)-amino-4-oxopyrimidine. Reaction R05048 (BXQ17_04900, BXQ17_14180), as in step 3 of module M00126.
Step 4: 2,5-Diamino-6-(5'-triphosphoryl-3',4'-trihydroxy-2'-oxopentyl)-amino-4-oxopyrimidine <=> 7,8-Dihydroneopterin 3'-triphosphate. Reaction R04639 (BXQ17_04900, BXQ17_14180), as in step 4 of module M00126.
Step 5: 7,8-Dihydroneopterin 3'-triphosphate <=> 6-Carboxy-5,6,7,8-tetrahydropterin. 7,8-Dihydroneopterin 3'-triphosphate + H2O <=> 6-Carboxy-5,6,7,8-tetrahydropterin + Acetaldehyde + Triphosphate (R09959, EC 4.1.2.50). Catalysed by 6-pyruvoyltetrahydropterin/6-carboxytetrahydropterin synthase: BXQ17_04505, BXQ17_09635.
Step 6: 6-Carboxy-5,6,7,8-tetrahydropterin <=> 7-Carboxy-7-carbaguanine. 6-Carboxy-5,6,7,8-tetrahydropterin <=> 7-Carboxy-7-carbaguanine + Ammonia (R10002, EC 4.3.99.3). Catalysed by 7-carboxy-7-deazaguanine synthase: BXQ17_05465.
Step 7: 7-Carboxy-7-carbaguanine <=> 7-Cyano-7-carbaguanine. Reaction R09978. No gene is listed for this step.
Step 8: 7-Cyano-7-carbaguanine <=> 7-Aminomethyl-7-carbaguanine. Reaction R07605. No gene is listed for this step.

Shikimate pathway, phosphoenolpyruvate + erythrose-4P => chorismate (module M00022, partly present):
Step 1: Phosphoenolpyruvate + D-Erythrose 4-phosphate <=> 2-Dehydro-3-deoxy-D-arabino-heptonate 7-phosphate. Reaction R01826. No gene is listed for this step.
Step 2: 2-Dehydro-3-deoxy-D-arabino-heptonate 7-phosphate <=> 3-Dehydroquinate. 2-Dehydro-3-deoxy-D-arabino-heptonate 7-phosphate <=> 3-Dehydroquinate + Orthophosphate (R03083, EC 4.2.3.4). Catalysed by 3-dehydroquinate synthase: BXQ17_04705.
Step 3: 3-Dehydroquinate <=> 3-Dehydroshikimate. 3-Dehydroquinate <=> 3-Dehydroshikimate + H2O (R03084, EC 4.2.1.10). Catalysed by 3-dehydroquinate dehydratase II: BXQ17_03925.
Step 4: 3-Dehydroshikimate <=> Shikimate. Reaction R02413. No gene is listed for this step.
Step 5: Shikimate <=> Shikimate 3-phosphate. ATP + Shikimate <=> ADP + Shikimate 3-phosphate (R02412, EC 2.7.1.71). Catalysed by shikimate kinase: BXQ17_03500.
Step 6: Shikimate 3-phosphate <=> 5-O-(1-Carboxyvinyl)-3-phosphoshikimate. Phosphoenolpyruvate + Shikimate 3-phosphate <=> Orthophosphate + 5-O-(1-Carboxyvinyl)-3-phosphoshikimate (R03460, EC 2.5.1.19). Catalysed by 3-phosphoshikimate 1-carboxyvinyltransferase: BXQ17_07225.
Step 7: 5-O-(1-Carboxyvinyl)-3-phosphoshikimate <=> Chorismate. 5-O-(1-Carboxyvinyl)-3-phosphoshikimate <=> Chorismate + Orthophosphate (R01714, EC 4.2.3.5). Catalysed by chorismate synthase: BXQ17_00960.

Pyrimidine deoxyribonucleotide biosynthesis, UDP => dTTP (module M00938, partly present):
Step 1: UDP <=> dUDP. Reaction R02018 (BXQ17_11590), as in step 7 of module M00053.
Step 2: dUDP <=> dUTP. Reaction R02331 (BXQ17_04190), as in step 8 of module M00053.
Step 3: dUTP <=> dUMP. dUTP + H2O <=> dUMP + Diphosphate (R02100, EC 3.6.1.23). Catalysed by dUTP diphosphatase: BXQ17_10895.
Step 4: dUMP <=> dTMP. dUMP + 5,10-Methylenetetrahydrofolate <=> Dihydrofolate + dTMP (R02101, EC 2.1.1.45). Catalysed by thymidylate synthase: BXQ17_13520.
Step 5: dTMP <=> dTDP. Reaction R02094. No gene is listed for this step.
Step 6: dTDP <=> dTTP. ATP + dTDP <=> ADP + dTTP (R02093, EC 2.7.4.6). Catalysed by nucleoside-diphosphate kinase: BXQ17_04190.

Glucuronate degradation, glucuronate => pyruvate + glyceraldehyde-3P (module M00061, partly present):
Step 1: D-Glucuronate <=> D-Fructuronate (R01482, EC 5.3.1.12). Catalysed by glucuronate isomerase: BXQ17_09940.
Step 2: D-Fructuronate <=> D-Mannonate. Reaction R02454. No gene is listed for this step.
Step 3: D-Mannonate <=> 2-Dehydro-3-deoxy-D-gluconate. D-Mannonate <=> 2-Dehydro-3-deoxy-D-gluconate + H2O (R05606, EC 4.2.1.8). Catalysed by mannonate dehydratase: BXQ17_09980.
Step 4: 2-Dehydro-3-deoxy-D-gluconate <=> 2-Dehydro-3-deoxy-6-phospho-D-gluconate. ATP + 2-Dehydro-3-deoxy-D-gluconate <=> ADP + 2-Dehydro-3-deoxy-6-phospho-D-gluconate (R01541, EC 2.7.1.45). Catalysed by 2-dehydro-3-deoxygluconokinase: BXQ17_10000, BXQ17_10480.
Step 5: 2-Dehydro-3-deoxy-6-phospho-D-gluconate <=> Pyruvate + D-Glyceraldehyde 3-phosphate. 2-Dehydro-3-deoxy-6-phospho-D-gluconate <=> D-Glyceraldehyde 3-phosphate + Pyruvate (R05605, EC 4.1.2.14). Catalysed by 2-dehydro-3-deoxyphosphogluconate aldolase / (4S)-4-hydroxy-2-oxoglutarate aldolase: BXQ17_09995.

Tyrosine degradation, tyrosine => homogentisate (module M00044, partly present):
Step 1: L-Tyrosine <=> 3-(4-Hydroxyphenyl)pyruvate. L-Tyrosine + 2-Oxoglutarate <=> 3-(4-Hydroxyphenyl)pyruvate + L-Glutamate (R00734, EC 2.6.1.1, 2.6.1.9). Catalysed by aspartate aminotransferase: BXQ17_01710, BXQ17_06900; histidinol-phosphate aminotransferase: BXQ17_02825, BXQ17_08515.
Step 2: 3-(4-Hydroxyphenyl)pyruvate <=> Homogentisate. 3-(4-Hydroxyphenyl)pyruvate + Oxygen <=> Homogentisate + CO2 (R02521, EC 1.13.11.27). Catalysed by 4-hydroxyphenylpyruvate dioxygenase: BXQ17_09525.
Step 3: Homogentisate <=> 4-Maleylacetoacetate. Homogentisate + Oxygen <=> 4-Maleylacetoacetate (R02519, EC 1.13.11.5). Catalysed by homogentisate 1,2-dioxygenase: BXQ17_09535.
Step 4: 4-Maleylacetoacetate <=> 4-Fumarylacetoacetate. Reaction R03181. No gene is listed for this step.
Step 5: 4-Fumarylacetoacetate <=> Acetoacetate + Fumarate. Acetoacetate + Fumarate <=> 4-Fumarylacetoacetate + H2O (R01364, EC 3.7.1.2). Catalysed by fumarylacetoacetase: BXQ17_02960.

Pantothenate biosynthesis, valine/L-aspartate => pantothenate (module M00119, partly present):
Step 1: L-Valine <=> 3-Methyl-2-oxobutanoic acid. Reaction R01214 (BXQ17_05385, BXQ17_07540), as in step 5 of module M00019.
Step 2: 3-Methyl-2-oxobutanoic acid <=> 2-Dehydropantoate. 5,10-Methylenetetrahydrofolate + 3-Methyl-2-oxobutanoic acid + H2O <=> Tetrahydrofolate + 2-Dehydropantoate (R01226, EC 2.1.2.11). Catalysed by 3-methyl-2-oxobutanoate hydroxymethyltransferase: BXQ17_10730.
Step 3: 2-Dehydropantoate <=> (R)-Pantoate. Reaction R02472. No gene is listed for this step.
Step 4: New starting compound: L-Aspartate <=> beta-Alanine. L-Aspartate <=> beta-Alanine + CO2 (R00489, EC 4.1.1.11). Catalysed by aspartate 1-decarboxylase: BXQ17_11365.
Step 5: (R)-Pantoate + beta-Alanine <=> Pantothenate. ATP + (R)-Pantoate + beta-Alanine <=> AMP + Diphosphate + Pantothenate (R02473, EC 6.3.2.1). Catalysed by pantoate--beta-alanine ligase: BXQ17_11370.

C5 isoprenoid biosynthesis, mevalonate pathway (module M00095, partly present):
Step 1: Acetyl-CoA <=> Acetoacetyl-CoA. 2 Acetyl-CoA <=> CoA + Acetoacetyl-CoA (R00238, EC 2.3.1.16, 2.3.1.9). Catalysed by acetyl-CoA C-acetyltransferase: BXQ17_01110; acetyl-CoA acyltransferase: BXQ17_00105.
Step 2: Acetoacetyl-CoA + Acetyl-CoA <=> (S)-3-Hydroxy-3-methylglutaryl-CoA. Reaction R01978. No gene is listed for this step.
Step 3: (S)-3-Hydroxy-3-methylglutaryl-CoA <=> (R)-Mevalonate. Reaction R02082. No gene is listed for this step.
Step 4: (R)-Mevalonate <=> (R)-5-Phosphomevalonate. ATP + (R)-Mevalonate <=> ADP + (R)-5-Phosphomevalonate (R02245, EC 2.7.1.36). Catalysed by mevalonate kinase: BXQ17_07680.
Step 5: (R)-5-Phosphomevalonate <=> (R)-5-Diphosphomevalonate. Reaction R03245. No gene is listed for this step.
Step 6: (R)-5-Diphosphomevalonate <=> Isopentenyl diphosphate. ATP + (R)-5-Diphosphomevalonate <=> ADP + Orthophosphate + Isopentenyl diphosphate + CO2 (R01121, EC 4.1.1.33). Catalysed by diphosphomevalonate decarboxylase: BXQ17_07690.
Step 7: Isopentenyl diphosphate <=> Dimethylallyl diphosphate (R01123, EC 5.3.3.2). Catalysed by isopentenyl-diphosphate Delta-isomerase: BXQ17_01390, BXQ17_04510.

Molybdenum cofactor biosynthesis, GTP => molybdenum cofactor (module M00880, partly present):
Step 1: GTP <=> (8S)-3',8-Cyclo-7,8-dihydroguanosine 5'-triphosphate. GTP + S-Adenosyl-L-methionine + Reduced acceptor <=> (8S)-3',8-Cyclo-7,8-dihydroguanosine 5'-triphosphate + 5'-Deoxyadenosine + L-Methionine + Acceptor (R09394, EC 4.1.99.22). Catalysed by GTP 3',8-cyclase: BXQ17_11920.
